Lactobacillus delbrueckii subsp. bulgaricus 2038 (Tjmoutinho/Lactobacillus): Chloroalkane and chloroalkene degradation
Organism: Lactobacillus delbrueckii subsp. bulgaricus 2038
3 reactions and 6 genes.
The model file names no subsystems; reactions are grouped by the subsystem or pathway that their identifiers have in BiGG, VMH, KEGG or MetaCyc, so a group may be only a fragment of its pathway.

1. trans-3-Chloro-2-propene-1-ol:NAD+ oxidoreductase (rxn14054_c), EC 1.1.1.1
   NAD + trans-3-Chloro-2-propene-1-ol <=> NADH + H+ + 3-Chloroallyl aldehyde  (cytosol)
   Genes: 353496_._3_._peg_._1591 or 353496_._3_._peg_._1592 or 353496_._3_._peg_._847 or 353496_._3_._peg_._848 or 353496_._3_._peg_._849

2. cis-3-Chloro-2-propene-1-ol:NAD+ oxidoreductase (rxn14089_c), EC 1.1.1.1
   NAD + cis-3-Chloro-2-propene-1-ol <=> NADH + H+ + cis-3-Chloroallyl aldehyde  (cytosol)
   Genes: 353496_._3_._peg_._1591 or 353496_._3_._peg_._1592 or 353496_._3_._peg_._847 or 353496_._3_._peg_._848 or 353496_._3_._peg_._849

3. dichloromethane chloride-lyase (adding H2O; chloride-hydrolysing; formaldehyde-forming) (rxn00428_c), EC 4.5.1.3
   H2O + Dichloromethane <=> Formaldehyde + 2 H+ + 2 Cl-  (cytosol)
   Genes: 353496_._3_._peg_._535

Genes: 353496_._3_._peg_._1591, 353496_._3_._peg_._1592, 353496_._3_._peg_._847, 353496_._3_._peg_._848, 353496_._3_._peg_._849, 353496_._3_._peg_._535